Geraniol degradation in Bacillus cereus BAG1X2 2
Subsystem of AGORA2 Bacillus cereus BAG1X2 2, a genome-scale metabolic model of Bacillus cereus BAG1X2 2, version 2.01. It holds 3 reactions and 7 genes.

- Geranyl diphosphate + Water <=> (3R)-Linalool + Diphosphate in the cytosol. geranyl-diphosphate diphosphate-lyase [(3R)-linalool-forming], encoded by ICK_RS19795 or WP_000684765.1.
- Water + Nicotinamide adenine dinucleotide + trans-Citral <=> Geranic acid + 2 proton + Nicotinamide adenine dinucleotide - reduced in the cytosol. geranial:NAD+ oxidoreductase, encoded by WP_016081670.1 or WP_016080543.1 or ICK_RS08750 or ICK_RS15655.
- 3-Hydroxy-5-methylhex-4-enoyl-CoA + Nicotinamide adenine dinucleotide <=> 5-Methyl-3-oxo-4-hexenoyl-CoA + proton + Nicotinamide adenine dinucleotide - reduced in the cytosol. 3-hydroxy-5-methylhex-4-enoyl-CoA:NAD+ oxidoreductase, encoded by ICK_RS02390.

Genes: ICK_RS19795, WP_000684765.1, WP_016081670.1, WP_016080543.1, ICK_RS08750, ICK_RS15655, ICK_RS02390